Biosynthesis of secondary metabolites - Streptococcus pneumoniae CGSP14 (serotype 14) (part 1 of 2)
KEGG pathway spw01110
Organism: Streptococcus pneumoniae CGSP14 (serotype 14) (Prokaryotes > Bacteria > Bacilli > Streptococcus)
Projected from a reference pathway through KEGG orthologs, so not all of it need apply to this organism.
Class: Pathway map

## Valine/isoleucine biosynthesis, pyruvate => valine / 2-oxobutanoate => isoleucine (module M00019, complete in this genome)
1) Pyruvate <=> (S)-2-Acetolactate. (S)-2-Acetolactate + CO2 <=> 2 Pyruvate (R00226, EC 2.2.1.6). Catalysed by acetolactate synthase I/II/III large subunit: ilvB (SPCG_0439); acetolactate synthase I/III small subunit: ilvN (SPCG_0440).
2) (S)-2-Acetolactate <=> 3-Hydroxy-3-methyl-2-oxobutanoic acid (R05071, EC 1.1.1.86). Catalysed by ketol-acid reductoisomerase: ilvC (SPCG_0441).
3) 3-Hydroxy-3-methyl-2-oxobutanoic acid <=> (R)-2,3-Dihydroxy-3-methylbutanoate. (R)-2,3-Dihydroxy-3-methylbutanoate + NADP+ <=> 3-Hydroxy-3-methyl-2-oxobutanoic acid + NADPH + H+ (R04440, EC 1.1.1.86). Catalysed by ketol-acid reductoisomerase: ilvC.
  Alternative to steps 2-3: (S)-2-Acetolactate => (R)-2,3-Dihydroxy-3-methylbutanoate. (R)-2,3-Dihydroxy-3-methylbutanoate + NADP+ <=> (S)-2-Acetolactate + NADPH + H+ (R04439, EC 1.1.1.86). Catalysed by ketol-acid reductoisomerase: ilvC.
4) (R)-2,3-Dihydroxy-3-methylbutanoate <=> 3-Methyl-2-oxobutanoic acid. (R)-2,3-Dihydroxy-3-methylbutanoate <=> 3-Methyl-2-oxobutanoic acid + H2O (R04441, EC 4.2.1.9). Catalysed by dihydroxy-acid dehydratase: ilvD (SPCG_2095).
5) 3-Methyl-2-oxobutanoic acid <=> L-Valine. L-Valine + 2-Oxoglutarate <=> 3-Methyl-2-oxobutanoic acid + L-Glutamate (R01214, EC 2.6.1.42). Catalysed by branched-chain amino acid aminotransferase: ilvE (SPCG_0800).
6) New starting compound: 2-Oxobutanoate <=> (S)-2-Aceto-2-hydroxybutanoate. Pyruvate + 2-Oxobutanoate <=> (S)-2-Aceto-2-hydroxybutanoate + CO2 (R08648, EC 2.2.1.6). Catalysed by acetolactate synthase I/II/III large subunit: ilvB; acetolactate synthase I/III small subunit: ilvN.
7) (S)-2-Aceto-2-hydroxybutanoate <=> (R)-3-Hydroxy-3-methyl-2-oxopentanoate (R05069, EC 1.1.1.86). Catalysed by ketol-acid reductoisomerase: ilvC.
8) (R)-3-Hydroxy-3-methyl-2-oxopentanoate <=> (R)-2,3-Dihydroxy-3-methylpentanoate. (R)-2,3-Dihydroxy-3-methylpentanoate + NADP+ <=> (R)-3-Hydroxy-3-methyl-2-oxopentanoate + NADPH + H+ (R05068, EC 1.1.1.86). Catalysed by ketol-acid reductoisomerase: ilvC.
9) (R)-2,3-Dihydroxy-3-methylpentanoate <=> (S)-3-Methyl-2-oxopentanoic acid. (R)-2,3-Dihydroxy-3-methylpentanoate <=> (S)-3-Methyl-2-oxopentanoic acid + H2O (R05070, EC 4.2.1.9). Catalysed by dihydroxy-acid dehydratase: ilvD.
10) (S)-3-Methyl-2-oxopentanoic acid <=> L-Isoleucine. L-Isoleucine + 2-Oxoglutarate <=> (S)-3-Methyl-2-oxopentanoic acid + L-Glutamate (R02199, EC 2.6.1.42). Catalysed by branched-chain amino acid aminotransferase: ilvE.

## Riboflavin biosynthesis, plants and bacteria, GTP => riboflavin/FMN/FAD (module M00125, complete in this genome)
1) GTP <=> 2,5-Diamino-6-(5-phospho-D-ribosylamino)pyrimidin-4(3H)-one. GTP + 4 H2O <=> Formate + 2,5-Diamino-6-(5-phospho-D-ribosylamino)pyrimidin-4(3H)-one + 2 Orthophosphate (R00425, EC 3.5.4.25). Catalysed by 3,4-dihydroxy 2-butanone 4-phosphate synthase / GTP cyclohydrolase II: ribA (SPCG_0190).
2) 2,5-Diamino-6-(5-phospho-D-ribosylamino)pyrimidin-4(3H)-one <=> 5-Amino-6-(5'-phosphoribosylamino)uracil. 2,5-Diamino-6-(5-phospho-D-ribosylamino)pyrimidin-4(3H)-one + H2O <=> 5-Amino-6-(5'-phosphoribosylamino)uracil + Ammonia (R03459, EC 3.5.4.26). Catalysed by diaminohydroxyphosphoribosylaminopyrimidine deaminase / 5-amino-6-(5-phosphoribosylamino)uracil reductase: ribD (SPCG_0192).
3) 5-Amino-6-(5'-phosphoribosylamino)uracil <=> 5-Amino-6-(5'-phospho-D-ribitylamino)uracil. 5-Amino-6-(5'-phospho-D-ribitylamino)uracil + NADP+ <=> 5-Amino-6-(5'-phosphoribosylamino)uracil + NADPH + H+ (R03458, EC 1.1.1.193). Catalysed by diaminohydroxyphosphoribosylaminopyrimidine deaminase / 5-amino-6-(5-phosphoribosylamino)uracil reductase: ribD.
4) 5-Amino-6-(5'-phospho-D-ribitylamino)uracil <=> 5-Amino-6-(1-D-ribitylamino)uracil. 5-Amino-6-(5'-phospho-D-ribitylamino)uracil + H2O <=> 5-Amino-6-(1-D-ribitylamino)uracil + Orthophosphate (R07280, EC 3.1.3.104). Catalysed by 5-amino-6-(5-phospho-D-ribitylamino)uracil phosphatase: SPCG_0299.
5) New starting compound: D-Ribulose 5-phosphate <=> L-3,4-Dihydroxybutan-2-one 4-phosphate. D-Ribulose 5-phosphate <=> L-3,4-Dihydroxybutan-2-one 4-phosphate + Formate (R07281, EC 4.1.99.12). Catalysed by 3,4-dihydroxy 2-butanone 4-phosphate synthase / GTP cyclohydrolase II: ribA.
6) 5-Amino-6-(1-D-ribitylamino)uracil + L-3,4-Dihydroxybutan-2-one 4-phosphate <=> 6,7-Dimethyl-8-(D-ribityl)lumazine. 5-Amino-6-(1-D-ribitylamino)uracil + L-3,4-Dihydroxybutan-2-one 4-phosphate <=> 6,7-Dimethyl-8-(D-ribityl)lumazine + 2 H2O + Orthophosphate (R04457, EC 2.5.1.78). Catalysed by 6,7-dimethyl-8-ribityllumazine synthase: ribE (SPCG_0189).
7) 6,7-Dimethyl-8-(D-ribityl)lumazine <=> Riboflavin. 2 6,7-Dimethyl-8-(D-ribityl)lumazine <=> Riboflavin + 5-Amino-6-(1-D-ribitylamino)uracil (R00066, EC 2.5.1.9). Catalysed by riboflavin synthase: ribC (SPCG_0191).
8) Riboflavin <=> FMN. ATP + Riboflavin <=> ADP + FMN (R00549, EC 2.7.1.26). Catalysed by riboflavin kinase / FMN adenylyltransferase: mreA (SPCG_1171).
9) FMN <=> FAD. ATP + FMN <=> Diphosphate + FAD (R00161, EC 2.7.7.2). Catalysed by riboflavin kinase / FMN adenylyltransferase: mreA.

## Tryptophan biosynthesis, chorismate => tryptophan (module M00023, complete in this genome)
1) Chorismate <=> Anthranilate. Chorismate + Ammonia <=> Anthranilate + Pyruvate + H2O (R00985, EC 4.1.3.27). Catalysed by anthranilate synthase component I: trpE (SPCG_1801); anthranilate synthase component II: trpG (SPCG_1800). Alternatively: Chorismate + L-Glutamine <=> Anthranilate + Pyruvate + L-Glutamate (R00986, EC 4.1.3.27). Catalysed by anthranilate synthase component I: trpE; anthranilate synthase component II: trpG.
2) Anthranilate <=> N-(5-Phospho-D-ribosyl)anthranilate. N-(5-Phospho-D-ribosyl)anthranilate + Diphosphate <=> Anthranilate + 5-Phospho-alpha-D-ribose 1-diphosphate (R01073, EC 2.4.2.18). Catalysed by anthranilate phosphoribosyltransferase: trpD (SPCG_1799).
3) N-(5-Phospho-D-ribosyl)anthranilate <=> 1-(2-Carboxyphenylamino)-1-deoxy-D-ribulose 5-phosphate (R03509, EC 5.3.1.24). Catalysed by phosphoribosylanthranilate isomerase: trpF (SPCG_1797).
4) 1-(2-Carboxyphenylamino)-1-deoxy-D-ribulose 5-phosphate <=> Indoleglycerol phosphate. 1-(2-Carboxyphenylamino)-1-deoxy-D-ribulose 5-phosphate <=> Indoleglycerol phosphate + CO2 + H2O (R03508, EC 4.1.1.48). Catalysed by indole-3-glycerol phosphate synthase: trpC (SPCG_1798).
5) Indoleglycerol phosphate <=> L-Tryptophan. L-Serine + Indoleglycerol phosphate <=> L-Tryptophan + D-Glyceraldehyde 3-phosphate + H2O (R02722, EC 4.2.1.20). Catalysed by tryptophan synthase alpha chain: trpA (SPCG_1795); tryptophan synthase beta chain: trpB (SPCG_1796).

## Threonine biosynthesis, aspartate => homoserine => threonine (module M00018, complete in this genome)
1) L-Aspartate <=> 4-Phospho-L-aspartate. ATP + L-Aspartate <=> ADP + 4-Phospho-L-aspartate (R00480, EC 2.7.2.4). Catalysed by aspartate kinase: lysC (SPCG_0412).
2) 4-Phospho-L-aspartate <=> L-Aspartate 4-semialdehyde. L-Aspartate 4-semialdehyde + Orthophosphate + NADP+ <=> 4-Phospho-L-aspartate + NADPH + H+ (R02291, EC 1.2.1.11). Catalysed by aspartate-semialdehyde dehydrogenase: asd (SPCG_0993).
3) L-Aspartate 4-semialdehyde <=> L-Homoserine. L-Homoserine + NAD+ <=> L-Aspartate 4-semialdehyde + NADH + H+ (R01773, EC 1.1.1.3). Catalysed by homoserine dehydrogenase: hom (SPCG_1350). Alternatively: L-Homoserine + NADP+ <=> L-Aspartate 4-semialdehyde + NADPH + H+ (R01775, EC 1.1.1.3). Catalysed by homoserine dehydrogenase: hom.
4) L-Homoserine <=> O-Phospho-L-homoserine. ATP + L-Homoserine <=> ADP + O-Phospho-L-homoserine (R01771, EC 2.7.1.39). Catalysed by homoserine kinase: thrB (SPCG_1349).
5) O-Phospho-L-homoserine <=> L-Threonine. O-Phospho-L-homoserine + H2O <=> L-Threonine + Orthophosphate (R01466, EC 4.2.3.1). Catalysed by threonine synthase: thrC (SPCG_2033).

## C10-C20 isoprenoid biosynthesis, bacteria (module M00364, complete in this genome)
1) Dimethylallyl diphosphate + Isopentenyl diphosphate <=> Geranyl diphosphate. Dimethylallyl diphosphate + Isopentenyl diphosphate <=> Diphosphate + Geranyl diphosphate (R01658, EC 2.5.1.1). Catalysed by geranylgeranyl diphosphate synthase, type II: SPCG_1095.
2) Geranyl diphosphate + Isopentenyl diphosphate <=> trans,trans-Farnesyl diphosphate. Geranyl diphosphate + Isopentenyl diphosphate <=> Diphosphate + trans,trans-Farnesyl diphosphate (R02003, EC 2.5.1.10). Catalysed by geranylgeranyl diphosphate synthase, type II: SPCG_1095.
3) trans,trans-Farnesyl diphosphate + Isopentenyl diphosphate <=> Geranylgeranyl diphosphate. trans,trans-Farnesyl diphosphate + Isopentenyl diphosphate <=> Diphosphate + Geranylgeranyl diphosphate (R02061, EC 2.5.1.29). Catalysed by geranylgeranyl diphosphate synthase, type II: SPCG_1095.

## Cysteine biosynthesis, serine => cysteine (module M00021, complete in this genome)
1) L-Serine <=> O-Acetyl-L-serine. L-Serine + Acetyl-CoA <=> O-Acetyl-L-serine + CoA (R00586, EC 2.3.1.30). Catalysed by serine O-acetyltransferase: cysE (SPCG_0554).
2) O-Acetyl-L-serine + Hydrogen sulfide <=> L-Cysteine. O-Acetyl-L-serine + Hydrogen sulfide <=> L-Cysteine + Acetate (R00897, EC 2.5.1.47). Catalysed by cysteine synthase: cycK (SPCG_2177).

## Lysine biosynthesis, DAP aminotransferase pathway, aspartate => lysine (module M00527, partly present)
1) L-Aspartate <=> 4-Phospho-L-aspartate. Reaction R00480 (lysC), as in step 1 of module M00018.
2) 4-Phospho-L-aspartate <=> L-Aspartate 4-semialdehyde. Reaction R02291 (asd), as in step 2 of module M00018.
3) L-Aspartate 4-semialdehyde <=> (2S,4S)-4-Hydroxy-2,3,4,5-tetrahydrodipicolinate. L-Aspartate 4-semialdehyde + Pyruvate <=> (2S,4S)-4-Hydroxy-2,3,4,5-tetrahydrodipicolinate + H2O (R10147, EC 4.3.3.7). Catalysed by 4-hydroxy-tetrahydrodipicolinate synthase: dapA (SPCG_0994).
4) (2S,4S)-4-Hydroxy-2,3,4,5-tetrahydrodipicolinate <=> 2,3,4,5-Tetrahydrodipicolinate. 2,3,4,5-Tetrahydrodipicolinate + NAD+ + H2O <=> (2S,4S)-4-Hydroxy-2,3,4,5-tetrahydrodipicolinate + NADH + H+ (R04198, EC 1.17.1.8). Catalysed by 4-hydroxy-tetrahydrodipicolinate reductase: dapB (SPCG_1542). Alternatively: 2,3,4,5-Tetrahydrodipicolinate + NADP+ + H2O <=> (2S,4S)-4-Hydroxy-2,3,4,5-tetrahydrodipicolinate + NADPH + H+ (R04199, EC 1.17.1.8). Catalysed by 4-hydroxy-tetrahydrodipicolinate reductase: dapB.
5) 2,3,4,5-Tetrahydrodipicolinate <=> LL-2,6-Diaminoheptanedioate. Reaction R07613. No gene is listed for this step.
6) LL-2,6-Diaminoheptanedioate <=> meso-2,6-Diaminoheptanedioate. Reaction R02735. No gene is listed for this step.
7) meso-2,6-Diaminoheptanedioate <=> L-Lysine. meso-2,6-Diaminoheptanedioate <=> L-Lysine + CO2 (R00451, EC 4.1.1.20). Catalysed by diaminopimelate decarboxylase: lysA (SPCG_1941).

## Shikimate pathway, phosphoenolpyruvate + erythrose-4P => chorismate (module M00022, partly present)
1) Phosphoenolpyruvate + D-Erythrose 4-phosphate <=> 2-Dehydro-3-deoxy-D-arabino-heptonate 7-phosphate. Phosphoenolpyruvate + D-Erythrose 4-phosphate + H2O <=> 2-Dehydro-3-deoxy-D-arabino-heptonate 7-phosphate + Orthophosphate (R01826, EC 2.5.1.54). Catalysed by 3-deoxy-7-phosphoheptulonate synthase: aroF (SPCG_1672), aroG (SPCG_1673).
2) 2-Dehydro-3-deoxy-D-arabino-heptonate 7-phosphate <=> 3-Dehydroquinate. 2-Dehydro-3-deoxy-D-arabino-heptonate 7-phosphate <=> 3-Dehydroquinate + Orthophosphate (R03083, EC 4.2.3.4). Catalysed by 3-dehydroquinate synthase: aroB (SPCG_1365).
3) 3-Dehydroquinate <=> 3-Dehydroshikimate. 3-Dehydroquinate <=> 3-Dehydroshikimate + H2O (R03084, EC 4.2.1.10). Catalysed by 3-dehydroquinate dehydratase I: aroD (SPCG_1367).
4) 3-Dehydroshikimate <=> Shikimate. Reaction R02413. No gene is listed for this step.
5) Shikimate <=> Shikimate 3-phosphate. ATP + Shikimate <=> ADP + Shikimate 3-phosphate (R02412, EC 2.7.1.71). Catalysed by shikimate kinase: aroK (SPCG_1360).
6) Shikimate 3-phosphate <=> 5-O-(1-Carboxyvinyl)-3-phosphoshikimate. Phosphoenolpyruvate + Shikimate 3-phosphate <=> Orthophosphate + 5-O-(1-Carboxyvinyl)-3-phosphoshikimate (R03460, EC 2.5.1.19). Catalysed by 3-phosphoshikimate 1-carboxyvinyltransferase: aroA (SPCG_1361).
7) 5-O-(1-Carboxyvinyl)-3-phosphoshikimate <=> Chorismate. 5-O-(1-Carboxyvinyl)-3-phosphoshikimate <=> Chorismate + Orthophosphate (R01714, EC 4.2.3.5). Catalysed by chorismate synthase: aroC (SPCG_1364).

## C5 isoprenoid biosynthesis, mevalonate pathway (module M00095, partly present)
1) Acetyl-CoA <=> Acetoacetyl-CoA. Reaction R00238. No gene is listed for this step.
2) Acetoacetyl-CoA + Acetyl-CoA <=> (S)-3-Hydroxy-3-methylglutaryl-CoA. (S)-3-Hydroxy-3-methylglutaryl-CoA + CoA <=> Acetyl-CoA + H2O + Acetoacetyl-CoA (R01978, EC 2.3.3.10). Catalysed by hydroxymethylglutaryl-CoA synthase: mvaS (SPCG_1699).
3) (S)-3-Hydroxy-3-methylglutaryl-CoA <=> (R)-Mevalonate. Reaction R02082. No gene is listed for this step.
4) (R)-Mevalonate <=> (R)-5-Phosphomevalonate. ATP + (R)-Mevalonate <=> ADP + (R)-5-Phosphomevalonate (R02245, EC 2.7.1.36). Catalysed by mevalonate kinase: mvk (SPCG_0376).
5) (R)-5-Phosphomevalonate <=> (R)-5-Diphosphomevalonate. ATP + (R)-5-Phosphomevalonate <=> ADP + (R)-5-Diphosphomevalonate (R03245, EC 2.7.4.2). Catalysed by phosphomevalonate kinase: mvaK2 (SPCG_0378).
6) (R)-5-Diphosphomevalonate <=> Isopentenyl diphosphate. ATP + (R)-5-Diphosphomevalonate <=> ADP + Orthophosphate + Isopentenyl diphosphate + CO2 (R01121, EC 4.1.1.33). Catalysed by diphosphomevalonate decarboxylase: mvd1 (SPCG_0377).
7) Isopentenyl diphosphate <=> Dimethylallyl diphosphate (R01123, EC 5.3.3.2). Catalysed by isopentenyl-diphosphate Delta-isomerase: fni (SPCG_0379).

## Trehalose biosynthesis, D-glucose-1P => trehalose (module M00565, partly present)
1) D-Glucose 1-phosphate <=> ADP-glucose. ATP + D-Glucose 1-phosphate <=> Diphosphate + ADP-glucose (R00948, EC 2.7.7.27). Catalysed by glucose-1-phosphate adenylyltransferase: glgD (SPCG_1157), glgC (SPCG_1158).
2) ADP-glucose <=> Amylose. ADP-glucose + Amylose <=> ADP + Amylose (R02421, EC 2.4.1.21). Catalysed by starch synthase: glgA (SPCG_1156).
3) Amylose <=> Starch (R02110, EC 2.4.1.18). Catalysed by 1,4-alpha-glucan branching enzyme: glgB (SPCG_1159).
4) Starch <=> Maltodextrin. Reaction R11261. No gene is listed for this step.
5) Maltodextrin <=> 1-alpha-D-[(1->4)-alpha-D-Glucosyl](n-1)-alpha-D-glucopyranoside. Reaction R01824. No gene is listed for this step.
6) 1-alpha-D-[(1->4)-alpha-D-Glucosyl](n-1)-alpha-D-glucopyranoside <=> alpha,alpha-Trehalose. Reaction R11256. No gene is listed for this step.

## Ornithine-ammonia cycle (module M00978, partly present)
1) Ammonia <=> L-Glutamine. ATP + L-Glutamate + Ammonia <=> ADP + Orthophosphate + L-Glutamine (R00253, EC 6.3.1.2). Catalysed by glutamine synthetase: glnA (SPCG_0480).
2) L-Glutamine <=> Carbamoyl phosphate. 2 ATP + L-Glutamine + HCO3- + H2O <=> 2 ADP + Orthophosphate + L-Glutamate + Carbamoyl phosphate (R00575, EC 6.3.5.5). Catalysed by carbamoyl-phosphate synthase large subunit: carB (SPCG_1239); carbamoyl-phosphate synthase small subunit: carA (SPCG_1240).
3) Carbamoyl phosphate <=> L-Citrulline. Carbamoyl phosphate + L-Ornithine <=> Orthophosphate + L-Citrulline (R01398, EC 2.1.3.3). Catalysed by ornithine carbamoyltransferase: arcB (SPCG_2119).
4) L-Citrulline <=> N-(L-Arginino)succinate. Reaction R01954. No gene is listed for this step.
5) N-(L-Arginino)succinate <=> L-Arginine. Reaction R01086. No gene is listed for this step.
6) L-Arginine <=> CO2 + Ammonia. Reaction R13308. No gene is listed for this step.

## Phenylalanine biosynthesis, chorismate => phenylpyruvate => phenylalanine (module M00024, partly present)
1) Chorismate <=> Prephenate (R01715, EC 5.4.99.5). Catalysed by chorismate mutase: SPCG_1263.
2) Prephenate <=> Phenylpyruvate. Prephenate <=> Phenylpyruvate + H2O + CO2 (R01373, EC 4.2.1.51). Catalysed by prephenate dehydratase: pheA (SPCG_1359).
3) Phenylpyruvate <=> L-Phenylalanine. Reaction R00694. No gene is listed for this step.

## Further reactions
  (S)-3-Hydroxy-3-methylglutaryl-CoA <=> (R)-Mevalonate. (R)-Mevalonate + CoA + 2 NAD+ <=> (S)-3-Hydroxy-3-methylglutaryl-CoA + 2 NADH + 2 H+ (R02081, EC 1.1.1.88). Catalysed by hydroxymethylglutaryl-CoA reductase: mvaA (SPCG_1698).
  Protoporphyrin <=> Heme. Protoporphyrin + Fe2+ <=> Heme + 2 H+ (R00310, EC 4.98.1.1). Catalysed by protoporphyrin/coproporphyrin ferrochelatase: hemH (SPCG_0985).
  2-Phosphoglycolate <=> Glycolate. 2-Phosphoglycolate + H2O <=> Glycolate + Orthophosphate (R01334, EC 3.1.3.18). Catalysed by phosphoglycolate phosphatase: SPCG_0100.
  Glycine <=> L-Serine. 5,10-Methylenetetrahydrofolate + Glycine + H2O <=> Tetrahydrofolate + L-Serine (R00945, EC 2.1.2.1). Catalysed by glycine hydroxymethyltransferase: glyA (SPCG_1002).
  Glycine <=> Ammonia. Glycine + Tetrahydrofolate + NAD+ <=> 5,10-Methylenetetrahydrofolate + Ammonia + CO2 + NADH + H+ (R01221, EC 1.4.1.27). Catalysed by dihydrolipoyl dehydrogenase: acoL (SPCG_1136).
  D-Fructose 6-phosphate <=> D-Mannose 6-phosphate. D-Mannose 6-phosphate <=> D-Fructose 6-phosphate (R00772, EC 5.3.1.8). Catalysed by mannose-6-phosphate isomerase: SPCG_0685.
  Anthraniloyl-CoA <=> 2-Methylquinolin-4-ol. Anthraniloyl-CoA + 2 Malonyl-CoA <=> 2-Methylquinolin-4-ol + 3 CO2 + 3 CoA (R12049, EC 2.3.1.-). Catalysed by acyl carrier protein: acpP (SPCG_0040), acp (SPCG_0416).
  Indoleglycerol phosphate <=> Indole. Indoleglycerol phosphate <=> Indole + D-Glyceraldehyde 3-phosphate (R02340, EC 4.2.1.20). Catalysed by tryptophan synthase alpha chain: trpA; tryptophan synthase beta chain: trpB.
  L-Methionine <=> S-Adenosyl-L-methionine. Orthophosphate + Diphosphate + S-Adenosyl-L-methionine <=> ATP + L-Methionine + H2O (R00177, EC 2.5.1.6). Catalysed by S-adenosylmethionine synthetase: metK (SPCG_0712).
  alpha-Isopropylmalate <=> 2-Isopropylmaleate. alpha-Isopropylmalate <=> 2-Isopropylmaleate + H2O (R03968, EC 4.2.1.33). Catalysed by 3-isopropylmalate/(R)-2-methylmalate dehydratase small subunit: SPCG_1048.
  (2R,3S)-3-Isopropylmalate <=> 2-Isopropylmaleate. (2R,3S)-3-Isopropylmalate <=> 2-Isopropylmaleate + H2O (R04001, EC 4.2.1.33). Catalysed by 3-isopropylmalate/(R)-2-methylmalate dehydratase small subunit: SPCG_1048.
  (2R,3S)-3-Isopropylmalate <=> (2S)-2-Isopropyl-3-oxosuccinate. (2R,3S)-3-Isopropylmalate + NAD+ <=> (2S)-2-Isopropyl-3-oxosuccinate + NADH + H+ (R04426, EC 1.1.1.85). Catalysed by 3-isopropylmalate dehydrogenase: SPCG_1046.
  L-Arogenate <=> L-Phenylalanine. L-Arogenate <=> L-Phenylalanine + H2O + CO2 (R00691, EC 4.2.1.51). Catalysed by prephenate dehydratase: pheA.
  trans,trans-Farnesyl diphosphate <=> di-trans,poly-cis-Undecaprenyl diphosphate. trans,trans-Farnesyl diphosphate + 8 Isopentenyl diphosphate <=> di-trans,poly-cis-Undecaprenyl diphosphate + 8 Diphosphate (R06447, EC 2.5.1.31). Catalysed by undecaprenyl diphosphate synthase: uppS (SPCG_0271).
  Acyl-carrier protein + Malonyl-CoA <=> Malonyl-[acyl-carrier protein]. Malonyl-CoA + Acyl-carrier protein <=> CoA + Malonyl-[acyl-carrier protein] (R01626, EC 2.3.1.39). Catalysed by [acyl-carrier-protein] S-malonyltransferase: fabD (SPCG_0418).
  Acetyl-CoA <=> Malonyl-CoA. ATP + Acetyl-CoA + HCO3- <=> ADP + Orthophosphate + Malonyl-CoA (R00742, EC 6.4.1.2). Catalysed by acetyl-CoA carboxylase, biotin carboxylase subunit: accC (SPCG_0423); acetyl-CoA carboxylase carboxyl transferase subunit alpha: accA (SPCG_0425); acetyl-CoA carboxylase carboxyl transferase subunit beta: accD (SPCG_0424); acetyl-CoA carboxylase biotin carboxyl carrier protein: accB (SPCG_0421).
  cis-beta-D-Glucosyl-2-hydroxycinnamate <=> cis-2-Hydroxycinnamate. cis-beta-D-Glucosyl-2-hydroxycinnamate + H2O <=> cis-2-Hydroxycinnamate + D-Glucose (R04998, EC 3.2.1.21). Catalysed by beta-glucosidase: SPCG_1987.
  Malonyl-CoA <=> Dodecanoyl-[acyl-carrier protein]. Malonyl-CoA + Acetyl-CoA <=> Dodecanoyl-[acyl-carrier protein] (R11671). Catalysed by 3-oxoacyl-[acyl-carrier protein] reductase: fabG (SPCG_0419), fabG (SPCG_0742); [acyl-carrier-protein] S-malonyltransferase: fabD.
  Pyruvate <=> Phosphoenolpyruvate. ATP + Pyruvate <=> ADP + Phosphoenolpyruvate (R00200, EC 2.7.1.40). Catalysed by pyruvate kinase: SPCG_0873.
  Pyruvate <=> Acetyl-CoA. Pyruvate + CoA + NAD+ <=> Acetyl-CoA + CO2 + NADH + H+ (R00209, EC 1.2.1.104). Catalysed by pyruvate dehydrogenase E1 component subunit alpha: acoA (SPCG_1133); pyruvate dehydrogenase E1 component subunit beta: acoB (SPCG_1134); dihydrolipoyl dehydrogenase: acoL; pyruvate dehydrogenase E2 component (dihydrolipoyllysine-residue acetyltransferase): acoC (SPCG_1135).
  Dimethylallyl diphosphate <=> tRNA containing 6-isopentenyladenosine. Dimethylallyl diphosphate + tRNA adenine <=> Diphosphate + tRNA containing 6-isopentenyladenosine (R01122, EC 2.5.1.75). Catalysed by tRNA dimethylallyltransferase: miaA (SPCG_0628).
  (S)-2-Acetolactate <=> (R)-Acetoin. (S)-2-Acetolactate <=> (R)-Acetoin + CO2 (R02948, EC 4.1.1.5). Catalysed by acetolactate decarboxylase: aldB (SPCG_1381).
  L-Valine <=> 3-Methyl-2-oxobutanoic acid. L-Valine + Pyruvate <=> 3-Methyl-2-oxobutanoic acid + L-Alanine (R01215, EC 2.6.1.66). Catalysed by alanine-synthesizing transaminase: aspC (SPCG_1959).
  2-Oxoglutarate <=> Succinyl-CoA. 2-Oxoglutarate + CoA + NAD+ <=> Succinyl-CoA + CO2 + NADH + H+ (R08549, EC 1.2.1.105). Catalysed by dihydrolipoyl dehydrogenase: acoL.
  L-Glutamate <=> L-Glutamyl 5-phosphate. ATP + L-Glutamate <=> ADP + L-Glutamyl 5-phosphate (R00239, EC 2.7.2.11). Catalysed by glutamate 5-kinase: proB (SPCG_0906).
  3-Phospho-D-glycerate <=> 3-Phospho-D-glyceroyl phosphate. ATP + 3-Phospho-D-glycerate <=> ADP + 3-Phospho-D-glyceroyl phosphate (R01512, EC 2.7.2.3). Catalysed by phosphoglycerate kinase: pgk (SPCG_0477).
